One subsystem of BU (cumbof/muODE), a genome-scale metabolic model of an organism or community that the file does not name: 4 reactions and 1 gene.

- Phosphate + 2-alpha-D-Glucosyl-D-glucose => D-Glucose + beta-D-Glucose 1-phosphate in the cytosol. 2-alpha-D-glucosyl-D-glucose:phosphate beta-D-glucosyltransferase (EC 2.4.1.230), encoded by CP102263_1_1972.
- beta-D-Glucose 1-phosphate <=> beta-D-Glucose 6-phosphate in the cytosol. beta-D-Glucose 1-phosphate 1,6-phosphomutase (EC 5.4.2.6), no gene assigned.
- Phosphate + 2-alpha-D-Glucosyl-D-glucose => beta-D-Glucose + beta-D-Glucose 1-phosphate in the cytosol. 2-alpha-D-glucosyl-D-glucose:phosphate beta-D-glucosyltransferase (EC 2.4.1.230), encoded by CP102263_1_1972.
- Phosphate + 2-alpha-D-Glucosyl-D-glucose => beta-D-Glucose 1-phosphate + ALPHA-D-GLUCOSE in the cytosol. 2-alpha-D-glucosyl-D-glucose:phosphate beta-D-glucosyltransferase (EC 2.4.1.230), encoded by CP102263_1_1972.

Subsystem: kojibiose degradation